Pathway: Butanoate metabolism - Rhodococcus sp. NyZ502
KEGG pathway rhny00650
Organism: Rhodococcus sp. NyZ502 (Prokaryotes > Bacteria > Actinomycetota > Rhodococcus)
Genes are placed on KEGG's reference pathway by orthology. The organism may not use every step.
Only part of this genome's gene assignments is listed here.
Class: Metabolism > Carbohydrate metabolism

## Reactions
  4-Aminobutanoate <=> Succinate semialdehyde. 4-Aminobutanoate + 2-Oxoglutarate <=> Succinate semialdehyde + L-Glutamate (R01648, EC 2.6.1.19). Catalysed by 4-aminobutyrate aminotransferase / (S)-3-amino-2-methylpropionate transaminase / 5-aminovalerate transaminase: gabT (ACBG85_03090), gabT (ACBG85_25310), gabT (ACBG85_26550).
  Pyruvate => (S)-2-Acetolactate. (S)-2-Acetolactate + CO2 <=> 2 Pyruvate (R00226, EC 2.2.1.6). Catalysed by acetolactate synthase I/III small subunit: ilvN (ACBG85_11605).
  2-Hydroxyglutarate <=> 2-Hydroxyglutaryl-CoA. Acetyl-CoA + 2-Hydroxyglutarate <=> Acetate + 2-Hydroxyglutaryl-CoA (R04000, EC 2.8.3.12). Catalysed by glutaconate CoA-transferase, subunit B: ACBG85_10290.
